Pathway: Biosynthesis of various plant secondary metabolites - Campylobacter jejuni subsp. jejuni 00-1597
KEGG pathway cjl00999
Organism: Campylobacter jejuni subsp. jejuni 00-1597 (Prokaryotes > Bacteria > Campylobacterota > Campylobacter)
Derived from the reference map by orthology, which does not show that the pathway is active here.
Class: Metabolism > Biosynthesis of other secondary metabolites

[Reactions]
  L-Methionine => S-Adenosyl-L-methionine. Orthophosphate + Diphosphate + S-Adenosyl-L-methionine <=> ATP + L-Methionine + H2O (R00177, EC 2.5.1.6). Catalysed by S-adenosylmethionine synthetase: PJ17_05625.
  3-Dehydroshikimate => 3,5-Dehydroshikimate. 3-Dehydroshikimate + NADP+ <=> 3,5-Dehydroshikimate + NADPH + H+ (R12885, EC 1.1.1.25). Catalysed by shikimate dehydrogenase: PJ17_01970.
